EMBL GEMs Oceanobacillus massiliensis str N diop Ndiop: Transport, Outer Membrane
Organism: Oceanobacillus massiliensis str N diop Ndiop
10 reactions and 2 genes.
The model file names no subsystems; reactions are grouped by the subsystem or pathway that their identifiers have in BiGG, VMH, KEGG or MetaCyc, so a group may be only a fragment of its pathway.

1. Ketogluconate transport via diffusion  extracellular to periplasm (2DHGLCNtex)
   2-Dehydro-D-gluconate [extracellular space] <-> 2-Dehydro-D-gluconate [periplasm]

2. 3-methylbutanoic acid transport via diffusion (extracellular to periplasm) (3MBtex)
   3-Methylbutanoic acid [extracellular space] <-> 3-Methylbutanoic acid [periplasm]
   Genes: WP_010647695.1

3. 3OXOADPt LPAREN ex RPAREN (3OXOADPt_ex)
   3-Oxoadipate [extracellular space] <-> 3-Oxoadipate [periplasm]

4. Deoxyuridine transport via diffusion (extracellular to periplasm) (DURItex)
   Deoxyuridine [extracellular space] <-> Deoxyuridine [periplasm]

5. Fe-enterobactin transport via ton system (extracellular) (FEENTERtonex)
   Fe-enterobactin [extracellular space] + H+ [periplasm] -> H+ [cytosol] + Fe-enterobactin [periplasm]

6. Guanine transport via diffusion (extracellular to periplasm) (GUAtex)
   Guanine [extracellular space] <-> Guanine [periplasm]
   Genes: WP_010647695.1

7. 4-hydroxyphenylacetate transport via diffusion (extracellular to periplasm) (HPAtex)
   4-Hydroxyphenylacetate [extracellular space] <-> 4-Hydroxyphenylacetate [periplasm]
   Genes: WP_010648752.1

8. Oxalate:Formate antiporter (extracellular to periplasm) (OXFOtex)
   Oxalate [extracellular space] <-> Oxalate [periplasm]
   Genes: WP_010647695.1

9. Protoheme transport irreversible out via diffusion (periplasm to extracellular) (PHEMEtiex)
   Protoheme [periplasm] -> Protoheme [extracellular space]

10. Toluene  outer membrane porin transport (TOLtex)
   Toluene [extracellular space] <-> Toluene [periplasm]
   Genes: WP_010647695.1